Naphthalene degradation in Fructilactobacillus lindneri
Subsystem of Lactobacillus lindneri strain TMW 1.1993 (Tjmoutinho/Lactobacillus), a genome-scale metabolic model of Fructilactobacillus lindneri. It holds 7 reactions and 4 genes.
The model file names no subsystems; reactions are grouped by the subsystem or pathway that their identifiers have in BiGG, VMH, KEGG or MetaCyc, so a group may be only a fragment of its pathway.

1. rxn04723, EC 1.2.1.-
   H2O + NAD + 3-Methylsalicylaldehyde <-> NADH + 2 H+ + 3-Methylsalicylate  (cytosol)
   Genes: 53444_._22_._peg_._451

2. (2-naphthyl)methanol:NAD+ oxidoreductase, EC 1.1.1.1
   NAD + (2-Naphthyl)methanol <-> NADH + H+ + 2-Naphthaldehyde  (cytosol)
   Genes: 53444_._22_._peg_._507 or 53444_._22_._peg_._690 or 53444_._22_._peg_._691

3. rxn04737, EC 1.2.1.-
   H2O + NAD + 2-Naphthaldehyde <-> NADH + 2 H+ + 2-Naphthoic acid  (cytosol)
   Genes: 53444_._22_._peg_._451

4. salicylaldehyde:NAD+ oxidoreductase, EC 1.2.1.-, 1.2.1.65
   H2O + NAD + Salicylaldehyde <-> NADH + 2 H+ + SALC  (cytosol)
   Genes: 53444_._22_._peg_._451

5. 1-hydroxymethylnaphthalene:NAD+ oxidoreductase, EC 1.1.1.1
   NAD + 1-Naphthalenemethanol <-> NADH + H+ + 1-Naphthaldehyde  (cytosol)
   Genes: 53444_._22_._peg_._507 or 53444_._22_._peg_._690 or 53444_._22_._peg_._691

6. rxn04727, EC 1.2.1.-
   H2O + NAD + 1-Naphthaldehyde <-> NADH + 2 H+ + 1-Naphthoic acid  (cytosol)
   Genes: 53444_._22_._peg_._451

7. rxn04744, EC 1.2.1.-
   H2O + NAD + 4-Hydroxymethylsalicylaldehyde <-> NADH + 2 H+ + 4-Hydroxymethylsalicylate  (cytosol)
   Genes: 53444_._22_._peg_._451